Cardiolipin Biosynthesis CL(14:0/i-19:0/a-21:0/25:0) (SMP0204159, PW205852)

Organism: Homo sapiens
Category: Metabolic

Description:
Cardiolipin (CL) is an important component of the inner mitochondrial membrane where it constitutes about 20% of the total lipid composition. It is essential for the optimal function of numerous enzymes that are involved in mitochondrial energy metabolism (Wikipedia). Cardiolipin biosynthesis occurs mainly in the mitochondria, but there also exists an alternative synthesis route for CDP-diacylglycerol that takes place in the endoplasmic reticulum. This second route may supplement this pathway. All membrane-localized enzymes are coloured dark green in the image. First, dihydroxyacetone phosphate (or glycerone phosphate) from glycolysis is used by the cytosolic enzyme glycerol-3-phosphate dehydrogenase [NAD(+)] to synthesize sn-glycerol 3-phosphate. Second, the mitochondrial outer membrane enzyme glycerol-3-phosphate acyltransferase esterifies an acyl-group to the sn-1 position of sn-glycerol 3-phosphate to form 1-acyl-sn-glycerol 3-phosphate (lysophosphatidic acid or LPA). Third, the enzyme 1-acyl-sn-glycerol-3-phosphate acyltransferase converts LPA into phosphatidic acid (PA or 1,2-diacyl-sn-glycerol 3-phosphate) by esterifying an acyl-group to the sn-2 position of the glycerol backbone. PA is then transferred to the inner mitochondrial membrane to continue cardiolipin synthesis. Fourth, magnesium-dependent phosphatidate cytidylyltransferase catalyzes the conversion of PA into CDP-diacylglycerol. Fifth, CDP-diacylglycerol--glycerol-3-phosphate 3-phosphatidyltransferase synthesizes phosphatidylglycerophosphate (PGP). Sixth, phosphatidylglycerophosphatase and protein-tyrosine phosphatase dephosphorylates PGP to form phosphatidylglycerol (PG). Last, cardiolipin synthase catalyzes the synthesis of cardiolipin by transferring a phosphatidyl group from a second CDP-diacylglycerol to PG. It requires a divalent metal cation cofactor.

References:
PMID 16678169, PMID 21173190, PMID 22409430, PMID 16460752, PMID 24549054, PMID 7772607, PMID 14702039, PMID 17974005